Cardiolipin Biosynthesis CL(15:1(9Z)/15:1(9Z)/18:1(11Z)/20:0) (PW012287)

Organism: Saccharomyces cerevisiae S288C
Source: YMDB

Proteins:
Probable 1-acyl-sn-glycerol-3-phosphate acyltransferase (SLC1, YDL052C, P33333); Glycerol-3-phosphate O-acyltransferase 1 (GPT1, YBL011W, P32784); Glycerol-3-phosphate O-acyltransferase 2 (GPT2, YKR067W, P36148); Lysophospholipid acyltransferase (ALE1, YOR175C, Q08548); CDP-diacylglycerol--glycerol-3-phosphate 3-phosphatidyltransferase (PGS1, YCL004W, P25578); Phosphatidate cytidylyltransferase (CDS1, YBR029C, P38221); Cardiolipin synthase (CRD1, YDL142C, Q07560); Lipase 5 (TGL5, YOR081C, Q12043); Lipase 4 (TGL4, YKR089C, P36165); Phosphatidylglycerophosphatase GEP4, mitochondrial (GEP4, YHR100C, P38812); Taz1p (N1NWI7); Cld1p (N1P9W4); Mitochondrial distribution and morphology protein 35 (MDM35, YKL053C-A, O60200); Mitochondrial distribution and morphology protein 10 (MDM10, YAL010C, P18409); Maintenance of mitochondrial morphology protein 1 (MMM1, YLL006W, P41800); Mitochondrial distribution and morphology protein 34 (MDM34, YGL219C, P53083); Phosphatidate cytidylyltransferase, mitochondrial (TAM41, YGR046W, P53230); Protein UPS1, mitochondrial (UPS1, YLR193C, Q05776); Lysophosphatidic acid:oleoyl-CoA acyltransferase 1 (LOA1, YPR139C, Q06508); Mitochondrial distribution and morphology protein 12 (MDM12, YOL009C, Q92328)

Metabolites:
Coenzyme A; Glycerol 3-phosphate; Pyrophosphate; LPA(16:0/0:0); Cytidine triphosphate; Palmityl-CoA; Dihydroxyacetone phosphate; Cytidine monophosphate; NADPH; NADP; hexadec-2-enoyl-CoA; palmitoyl-CoA; hydron; water; phosphate; PA(16:0/16:1(9Z)); CL(15:1(9Z)/15:1(9Z)/18:1(11Z)/20:0); 1-MLCL(0:0/16:0/16:0/16:0); 2-MLCL(16:0/16:0/16:0/0:0); CDP-DG(15:1(9Z)/15:1(9Z)); CDP-DG(18:1(11Z)/20:0); PA(15:1(9Z)/15:1(9Z)); PGP(15:1(9Z)/15:1(9Z)); PG(15:1(9Z)/15:1(9Z)); Glycerone phosphate

Reactions of these enzymes among the pathway's metabolites:
1. PA(15:1(9Z)/15:1(9Z)) + Hydrogen Ion + Cytidine triphosphate => Pyrophosphate + CDP-DG(15:1(9Z)/15:1(9Z)); enzyme: Phosphatidate cytidylyltransferase (CDS1), Phosphatidate cytidylyltransferase, mitochondrial (TAM41)
2. CDP-DG(15:1(9Z)/15:1(9Z)) + Glycerol 3-phosphate => PGP(15:1(9Z)/15:1(9Z)) + Hydrogen Ion + Cytidine monophosphate; enzyme: CDP-diacylglycerol--glycerol-3-phosphate 3-phosphatidyltransferase (PGS1)
3. PGP(15:1(9Z)/15:1(9Z)) + Water => Phosphate + PG(15:1(9Z)/15:1(9Z)); enzyme: Phosphatidylglycerophosphatase GEP4, mitochondrial (GEP4)
4. PG(15:1(9Z)/15:1(9Z)) + CDP-DG(18:1(11Z)/20:0) => Cytidine monophosphate + Hydrogen Ion + CL(15:1(9Z)/15:1(9Z)/18:1(11Z)/20:0); enzyme: Cardiolipin synthase (CRD1)
5. CL(15:1(9Z)/15:1(9Z)/18:1(11Z)/20:0) => 1-MLCL(0:0/16:0/16:0/16:0); enzyme: Cld1p (N1P9W4)
6. 2-MLCL(16:0/16:0/16:0/0:0) => CL(15:1(9Z)/15:1(9Z)/18:1(11Z)/20:0); enzyme: Taz1p (N1NWI7)